One subsystem of AGORA2 Ruminococcus bicirculans ERR2221172, a genome-scale metabolic model of Ruminococcus bicirculans ERR2221172, version 2.01: 15 reactions and 9 genes.

1. L-aspartate oxidase, EC 1.4.3.16
   L-aspartate + H2O + O2 → Hydrogen peroxide + Ammonium + Oxaloacetate  (cytosol)
   Genes: ERR2221172.contigs.RAST.CDS.1541

2. L-aspartate oxidase, EC 1.4.3.16
   L-aspartate + Fumarate → H+ + Iminoaspartate + Succinate  (cytosol)

3. quinolinate synthase, EC 4.1.99.-
   Dihydroxyacetone phosphate + Iminoaspartate → 2 H2O + phosphate + quinolinate(2-)  (cytosol)
   Genes: ERR2221172.contigs.RAST.CDS.761

4. Nicotinate-Nucleotide Diphosphorylase (Carboxylating), EC 2.4.2.19
   2 H+ + 5-Phospho-alpha-D-ribose 1-diphosphate + quinolinate(2-) → CO2 + Nicotinate D-ribonucleotide + Diphosphate  (cytosol)
   Genes: ERR2221172.contigs.RAST.CDS.1540

5. Nicotinate-Nucleotide Adenylyltransferase, EC 2.7.7.1, 2.7.7.18
   ATP + H+ + Nicotinate D-ribonucleotide → Deamino-NAD+ + Diphosphate  (cytosol)
   Genes: ERR2221172.contigs.RAST.CDS.2375

6. NAD synthase (nh3), EC 6.3.1.5, 6.3.5.1
   ATP + Deamino-NAD+ + Ammonium → AMP + H+ + NAD+ + Diphosphate  (cytosol)
   Genes: ERR2221172.contigs.RAST.CDS.1718

7. NAD Synthase (Glutamine-Hydrolysing), EC 6.3.5.1
   ATP + Deamino-NAD+ + L-glutamine + H2O → AMP + L-glutamate + H+ + NAD+ + Diphosphate  (cytosol)
   Genes: ERR2221172.contigs.RAST.CDS.1718

8. Nicotinate-nucleotide dimethylbenzimidazole phosphoribosyltransferase, EC 2.4.2.21
   5,6-Dimethylbenzimidazole + Nicotinate D-ribonucleotide → N1-(5-Phospho-alpha-D-ribosyl)-5,6-dimethylbenzimidazole + H+ + Nicotinate  (cytosol)

9. NAPRTase, EC 2.4.2.11
   H+ + Nicotinate + 5-Phospho-alpha-D-ribose 1-diphosphate → Nicotinate D-ribonucleotide + Diphosphate  (cytosol)
   Genes: ERR2221172.contigs.RAST.CDS.2528

10. nucleotide phosphatase, EC 2.4.2.1
   H+ + Nicotinate + alpha-D-Ribose 1-phosphate ⇌ Nicotinate D-ribonucleoside + phosphate  (cytosol)
   Genes: ERR2221172.contigs.RAST.CDS.1273

11. L-aspartate oxidase, EC 1.4.3.16
   L-aspartate + O2 → Hydrogen peroxide + H+ + Iminoaspartate  (cytosol)
   Genes: ERR2221172.contigs.RAST.CDS.1541

12. NAD Kinase, EC 2.7.1.23
   ATP + NAD+ → ADP + H+ + NADP+  (cytosol)
   Genes: ERR2221172.contigs.RAST.CDS.2398

13. NAD kinase (dTTP), EC 2.7.1.23
   dTTP + NAD+ → dTDP + H+ + NADP+  (cytosol)
   Genes: ERR2221172.contigs.RAST.CDS.2398

14. Purine-Nucleoside Phosphorylase, EC 2.4.2.-, 2.4.2.1
   phosphate + N-Ribosylnicotinamide ⇌ H+ + Nicotinamide + alpha-D-Ribose 1-phosphate  (cytosol)
   Genes: ERR2221172.contigs.RAST.CDS.1273

15. nicotinamidase, EC 3.5.1.19
   H2O + Nicotinamide → Nicotinate + Ammonium  (cytosol)
   Genes: ERR2221172.contigs.RAST.CDS.2308

Subsystem: NAD metabolism